Central Metabolism in an organism or community that the file does not name
Subsystem of P3_E10 (Mvgnu/glyclact), a genome-scale metabolic model of an organism or community that the file does not name. It holds 4 reactions and 7 genes.
The model file names no subsystems; reactions are grouped by the subsystem or pathway that their identifiers have in BiGG, VMH, KEGG or MetaCyc, so a group may be only a fragment of its pathway.

1. Glycerol-3-phosphate dehydrogenase (FAD), EC 1.1.5.3, 1.1.99.5
   FAD + Glycerol 3-phosphate <=> Dihydroxyacetone phosphate + FADH2  (cytosol)
   Genes: CIOKGNMK_00901

2. Inositol 2-dehydrogenase, EC 1.1.1.18
   Myo-Inositol + NAD+ => 2-Inosose + H+ + NADH  (cytosol)
   Genes: CIOKGNMK_00293 or CIOKGNMK_01707 or CIOKGNMK_02110 or CIOKGNMK_03751

3. 3-oxoacid CoA-transferase (Succinyl-CoA: acetoacetate), EC 2.8.3.5
   Acetoacetate + Succinyl-CoA <=> Acetoacetyl-CoA + Succinate  (cytosol)
   Genes: CIOKGNMK_00499 and CIOKGNMK_00500

4. Vinylacetyl-CoA Delta-isomerase, EC 5.3.3.3
   Vinylacetyl-CoA <=> Crotonoyl-CoA  (cytosol)

Genes: CIOKGNMK_00901, CIOKGNMK_00293, CIOKGNMK_01707, CIOKGNMK_02110, CIOKGNMK_03751, CIOKGNMK_00499, CIOKGNMK_00500